Cardiolipin Biosynthesis CL(18:3(6Z,9Z,12Z)/20:4(5Z,8Z,11Z,14Z)/20:4(5Z,8Z,11Z,14Z)/20:4(8Z,11Z,14Z,17Z)) (SMP0086501, PW087520)

Organism: Caenorhabditis elegans
Category: Metabolite Pathway / Metabolic

Description
Cardiolipin (CL) is an important component of the inner mitochondrial membrane where it constitutes about 20% of the total lipid composition. It is essential for the optimal function of numerous enzymes that are involved in mitochondrial energy metabolism (Wikipedia). Cardiolipin biosynthesis occurs mainly in the mitochondria, but there also exists an alternative synthesis route for CDP-diacylglycerol that takes place in the endoplasmic reticulum. This second route may supplement this pathway. All membrane-localized enzymes are coloured dark green in the image. First, dihydroxyacetone phosphate (or glycerone phosphate) from glycolysis is used by the cytosolic enzyme glycerol-3-phosphate dehydrogenase [NAD(+)] to synthesize sn-glycerol 3-phosphate. Second, the mitochondrial outer membrane enzyme glycerol-3-phosphate acyltransferase esterifies an acyl-group to the sn-1 position of sn-glycerol 3-phosphate to form 1-acyl-sn-glycerol 3-phosphate (lysophosphatidic acid or LPA). Third, the enzyme 1-acyl-sn-glycerol-3-phosphate acyltransferase converts LPA into phosphatidic acid (PA or 1,2-diacyl-sn-glycerol 3-phosphate) by esterifying an acyl-group to the sn-2 position of the glycerol backbone. PA is then transferred to the inner mitochondrial membrane to continue cardiolipin synthesis. Fourth, magnesium-dependent phosphatidate cytidylyltransferase catalyzes the conversion of PA into CDP-diacylglycerol. Fifth, CDP-diacylglycerol--glycerol-3-phosphate 3-phosphatidyltransferase synthesizes phosphatidylglycerophosphate (PGP). Sixth, phosphatidylglycerophosphatase and protein-tyrosine phosphatase dephosphorylates PGP to form phosphatidylglycerol (PG). Last, cardiolipin synthase catalyzes the synthesis of cardiolipin by transferring a phosphatidyl group from a second CDP-diacylglycerol to PG.

Proteins
Probable glycerol-3-phosphate dehydrogenase 2 (gpdh-2, P34517); Probable cardiolipin synthase (CMP-forming) (crls-1, O01916); Uncharacterized protein (F13D11.3, Q19388); CDP-diacylglycerol--glycerol-3-phosphate 3-phosphatidyltransferase (pgs-1, Q9BL79); Phosphatidate cytidylyltransferase (cdgs-1, P53439); Putative 1-acyl-sn-glycerol-3-phosphate acyltransferase acl-1 (acl-1, Q93841); Probable glycerol-3-phosphate acyltransferase, mitochondrial (acl-6, Q22949)

Metabolites
Arachidonyl-CoA; CDP-DG(18:3(6Z,9Z,12Z)/20:4(5Z,8Z,11Z,14Z)); CDP-DG(20:4(5Z,8Z,11Z,14Z)/20:4(8Z,11Z,14Z,17Z)); CL(18:3(6Z,9Z,12Z)/20:4(5Z,8Z,11Z,14Z)/20:4(5Z,8Z,11Z,14Z)/20:4(8Z,11Z,14Z,17Z)); Coenzyme A; Cytidine monophosphate; Cytidine triphosphate; Dihydroxyacetone phosphate; Glycerol 3-phosphate; Hydrogen Ion; LPA(18:3(6Z,9Z,12Z)/0:0); NAD; NADH; PA(18:3(6Z,9Z,12Z)/20:4(5Z,8Z,11Z,14Z)); PG(18:3(6Z,9Z,12Z)/20:4(5Z,8Z,11Z,14Z)); PGP(18:3(6Z,9Z,12Z)/20:4(5Z,8Z,11Z,14Z)); Phosphate; Pyrophosphate; Water; gamma-Linolenoyl-CoA

Reactions
1. NADH + Dihydroxyacetone phosphate + Hydrogen Ion => NAD + Glycerol 3-phosphate; enzyme: Glycerol-3-phosphate dehydrogenase [NAD(+)], cytoplasmic (gpdh-2)
2. gamma-Linolenoyl-CoA + Glycerol 3-phosphate => Coenzyme A + LPA(18:3(6Z,9Z,12Z)/0:0); enzyme: Probable glycerol-3-phosphate acyltransferase, mitochondrial (acl-6)
3. Arachidonyl-CoA + LPA(18:3(6Z,9Z,12Z)/0:0) => Coenzyme A + PA(18:3(6Z,9Z,12Z)/20:4(5Z,8Z,11Z,14Z)); enzyme: Putative 1-acyl-sn-glycerol-3-phosphate acyltransferase acl-1 (acl-1)
4. Transport: PA(18:3(6Z,9Z,12Z)/20:4(5Z,8Z,11Z,14Z)) [Mitochondrial Outer Membrane] => PA(18:3(6Z,9Z,12Z)/20:4(5Z,8Z,11Z,14Z)) [Mitochondrial Inner Membrane]
5. Cytidine triphosphate + PA(18:3(6Z,9Z,12Z)/20:4(5Z,8Z,11Z,14Z)) => CDP-DG(18:3(6Z,9Z,12Z)/20:4(5Z,8Z,11Z,14Z)) + Pyrophosphate; enzyme: Phosphatidate cytidylyltransferase (cdgs-1); EC 2.7.7.41
6. CDP-DG(18:3(6Z,9Z,12Z)/20:4(5Z,8Z,11Z,14Z)) + Glycerol 3-phosphate => Cytidine monophosphate + PGP(18:3(6Z,9Z,12Z)/20:4(5Z,8Z,11Z,14Z)); enzyme: CDP-diacylglycerol--glycerol-3-phosphate 3-phosphatidyltransferase (pgs-1); EC 2.7.8.5
7. Water + PGP(18:3(6Z,9Z,12Z)/20:4(5Z,8Z,11Z,14Z)) => PG(18:3(6Z,9Z,12Z)/20:4(5Z,8Z,11Z,14Z)) + Phosphate; enzyme: Uncharacterized protein (F13D11.3)
8. PG(18:3(6Z,9Z,12Z)/20:4(5Z,8Z,11Z,14Z)) + CDP-DG(20:4(5Z,8Z,11Z,14Z)/20:4(8Z,11Z,14Z,17Z)) => Cytidine monophosphate + CL(18:3(6Z,9Z,12Z)/20:4(5Z,8Z,11Z,14Z)/20:4(5Z,8Z,11Z,14Z)/20:4(8Z,11Z,14Z,17Z)); enzyme: Probable cardiolipin synthase (CMP-forming) (crls-1)

Linked pathways
Glycolysis via Dihydroxyacetone phosphate

References
PMID 22409430, PMID 28978773, PMID 26121959, PMID 7906398, PMID 9851916, PMID 24449268